# Biosynthesis of various plant secondary metabolites - Yersinia pestis Antiqua (biovar Antiqua)
KEGG pathway ypa00999
Organism: Yersinia pestis Antiqua (biovar Antiqua) (Prokaryotes > Bacteria > Enterobacteria > Yersinia)
The steps and any description are KEGG's general ones. This genome's genes are matched to them by orthology.
Class: Metabolism > Biosynthesis of other secondary metabolites

Reactions:
- L-Methionine => S-Adenosyl-L-methionine. Orthophosphate + Diphosphate + S-Adenosyl-L-methionine <=> ATP + L-Methionine + H2O (R00177, EC 2.5.1.6). Catalysed by S-adenosylmethionine synthetase: YPA_0335.
- cis-beta-D-Glucosyl-2-hydroxycinnamate => cis-2-Hydroxycinnamate. cis-beta-D-Glucosyl-2-hydroxycinnamate + H2O <=> cis-2-Hydroxycinnamate + D-Glucose (R04998, EC 3.2.1.21). Catalysed by beta-glucosidase: YPA_2548, YPA_3174.
- 3-Dehydroshikimate => 3,5-Dehydroshikimate. 3-Dehydroshikimate + NADP+ <=> 3,5-Dehydroshikimate + NADPH + H+ (R12885, EC 1.1.1.25). Catalysed by shikimate dehydrogenase: YPA_1912, YPA_3226.
